One subsystem of Phycisphaera-mikurensis (paromita98/RECONSTRUCTION-OF-GENOME-SCALE-METABOLIC-MODEL), a genome-scale metabolic model of Phycisphaera mikurensis: 17 reactions.

1. Ethanol:NAD+ oxidoreductase, EC 1.1.1.1
   NAD + Ethanol ⇌ H+ + NADH + Acetaldehyde  (cytosol)

2. Glycerol:NAD+ oxidoreductase, EC 1.1.1.1
   NAD + Glycerol ⇌ H+ + NADH + D-Glyceraldehyde  (cytosol)

3. Retinol:NAD+ oxidoreductase, EC 1.1.1.1
   NAD + Retinol ⇌ H+ + NADH + Retinal  (cytosol)

4. Propane-1,3-diol:NAD+ 1-oxidoreductase, EC 1.1.1.1
   H+ + NADH + Propanal ⇌ NAD + Optal  (cytosol)

5. Phenylethylalcohol:NAD+ oxidoreductase, EC 1.1.1.1
   NAD + 2-phenylethanol ⇌ H+ + NADH + alpha-Tolualdehyde  (cytosol)

6. 4-Hydroxyphenylethanol:NAD+ oxidoreductase, EC 1.1.1.1
   NAD + Tyrosol ⇌ H+ + NADH + 4-Hydroxyphenylacetaldehyde  (cytosol)

7. rxn03282, EC 1.1.1.1
   NAD + 5beta-Cholestane-3alpha,7alpha,26-triol ⇌ H+ + NADH + 3alpha,7alpha-Dihydroxy-5beta-cholestan-26-al  (cytosol)

8. 3,4-Dihydroxyphenylethyleneglycol:NAD+ oxidoreductase, EC 1.1.1.1
   NAD + 3,4-Dihydroxyphenylethyleneglycol ⇌ H+ + NADH + 3,4-Dihydroxymandelaldehyde  (cytosol)

9. 3-Methylbutanol:NAD(P) oxidoreductase, EC 1.1.1.1
   NAD + Isoamyl alcohol ⇌ H+ + NADH + 3-Methylbutanal  (cytosol)

10. 1-hydroxymethylnaphthalene:NAD+ oxidoreductase, EC 1.1.1.1
   NAD + 1-Naphthalenemethanol ⇌ H+ + NADH + 1-Naphthaldehyde  (cytosol)

11. (2-naphthyl)methanol:NAD+ oxidoreductase, EC 1.1.1.1
   NAD + (2-Naphthyl)methanol ⇌ H+ + NADH + 2-Naphthaldehyde  (cytosol)

12. Trichloroethanol:NAD+ oxidoreductase, EC 1.1.1.1
   H+ + NADH + Chloral hydrate → H2O + NAD + Trichloroethanol  (cytosol)

13. alcophosphamide:NAD+ oxidoreductase, EC 1.1.1.1
   H+ + NADH + Aldophosphamide ⇌ NAD + Alcophosphamide  (cytosol)

14. 2-phenyl-1,3-propanediol monocarbamate:NAD+ oxidoreductase, EC 1.1.1.1
   NAD + 2-Phenyl-1,3-propanediol monocarbamate ⇌ H+ + NADH + 3-Carbamoyl-2-phenylpropionaldehyde  (cytosol)

15. 4-hydroxy-5-phenyltetrahydro-1,3-oxazin-2-one:NAD+ oxidoreductase, EC 1.1.1.1
   NAD + 4-Hydroxy-5-phenyltetrahydro-1,3-oxazin-2-one ⇌ H+ + NADH + 5-Phenyl-1,3-oxazinane-2,4-dione  (cytosol)

16. trans-3-Chloro-2-propene-1-ol:NAD+ oxidoreductase, EC 1.1.1.1
   NAD + trans-3-Chloro-2-propene-1-ol ⇌ H+ + NADH + 3-Chloroallyl aldehyde  (cytosol)

17. cis-3-Chloro-2-propene-1-ol:NAD+ oxidoreductase, EC 1.1.1.1
   NAD + cis-3-Chloro-2-propene-1-ol ⇌ H+ + NADH + cis-3-Chloroallyl aldehyde  (cytosol)

Subsystem: (S)-propane-1,2-diol degradation